One subsystem of Psychrobacter_sp_A19_bc63_testmultiplegenomes (TheMEMOLab/SalmonMicrobialGenomeAtlas_SMGA), a genome-scale metabolic model of an organism or community that the file does not name: 9 reactions and 21 genes.

1. Acetoacetyl Coenzyme A:Acetate Coa-Transferase, EC 6.2.1.16
   Acetoacetate + ATP + CoA → Acetoacetyl-CoA + AMP + Diphosphate  (cytosol)
   Genes: (Psychrobacter_sp._A19_bc63__testmultiplegenomes.RAST.CDS.2930 or Psychrobacter_sp._A19_bc63__testmultiplegenomes.RAST.CDS.815 or Psychrobacter_sp._A19_bc63__testmultiplegenomes.RAST.CDS.1898 or Psychrobacter_sp._A19_bc63__testmultiplegenomes.RAST.CDS.2929 or Psychrobacter_sp._A19_bc63__testmultiplegenomes.RAST.CDS.814 or Psychrobacter_sp._A19_bc63__testmultiplegenomes.RAST.CDS.1899 or Psychrobacter_sp._A19_bc63__testmultiplegenomes.RAST.CDS.1900 or Psychrobacter_sp._A19_bc63__testmultiplegenomes.RAST.CDS.103) and Psychrobacter_sp._A19_bc63__testmultiplegenomes.RAST.CDS.342

2. Acetate Coenzyme A Ligase (ADP-Forming), EC 6.2.1.13
   ATP + CoA + Propionate → ADP + phosphate + Propanoyl-CoA  (cytosol)
   Genes: Psychrobacter_sp._A19_bc63__testmultiplegenomes.RAST.CDS.1453 or Psychrobacter_sp._A19_bc63__testmultiplegenomes.RAST.CDS.1451 or Psychrobacter_sp._A19_bc63__testmultiplegenomes.RAST.CDS.1452

3. Acylyl-CoA reductase
   H+ + NADPH + acryloyl-CoA(4-) ⇌ NADP+ + Propanoyl-CoA  (cytosol)
   Genes: Psychrobacter_sp._A19_bc63__testmultiplegenomes.RAST.CDS.3545

4. 2-Methylcitrate Synthase, EC 2.3.3.5
   H2O + Oxaloacetate + Propanoyl-CoA → 2-methylcitrate(3-) + CoA + H+  (cytosol)
   Genes: Psychrobacter_sp._A19_bc63__testmultiplegenomes.RAST.CDS.1712

5. 2-methylcitrate dehydratase, EC 4.2.1.79
   2-methylcitrate(3-) → (Z)-but-2-ene-1,2,3-tricarboxylate + H2O  (cytosol)
   Genes: Psychrobacter_sp._A19_bc63__testmultiplegenomes.RAST.CDS.1727

6. 2-Methylisocitrate Dehydratase, EC 4.2.1.99
   (Z)-but-2-ene-1,2,3-tricarboxylate + H2O ⇌ (2S,3R)-3-hydroxybutane-1,2,3-tricarboxylate  (cytosol)
   Genes: Psychrobacter_sp._A19_bc63__testmultiplegenomes.RAST.CDS.878 or Psychrobacter_sp._A19_bc63__testmultiplegenomes.RAST.CDS.879

7. methylisocitrate lyase, EC 4.1.3.30
   (2S,3R)-3-hydroxybutane-1,2,3-tricarboxylate ⇌ Pyruvate + Succinate  (cytosol)
   Genes: Psychrobacter_sp._A19_bc63__testmultiplegenomes.RAST.CDS.1710

8. Phosphate acetyltransferase, EC 2.3.1.222, 2.3.1.8
   phosphate + Propanoyl-CoA → CoA + Propanoyl phosphate  (cytosol)
   Genes: Psychrobacter_sp._A19_bc63__testmultiplegenomes.RAST.CDS.174 or Psychrobacter_sp._A19_bc63__testmultiplegenomes.RAST.CDS.173 or Psychrobacter_sp._A19_bc63__testmultiplegenomes.RAST.CDS.175

9. Acetyl Coenzyme A Synthase (Propionate), EC 6.2.1.17
   ATP + CoA + Propionate → AMP + Propanoyl-CoA + Diphosphate  (cytosol)
   Genes: Psychrobacter_sp._A19_bc63__testmultiplegenomes.RAST.CDS.1451 or Psychrobacter_sp._A19_bc63__testmultiplegenomes.RAST.CDS.1453 or Psychrobacter_sp._A19_bc63__testmultiplegenomes.RAST.CDS.1452

Subsystem: Propanoate metabolism